1095685.4 (emmamglass/PATHGENN): Pyrimidine metabolism
Organism: Neisseria meningitidis M7124
44 reactions and 43 genes.
The model file names no subsystems; reactions are grouped by the subsystem or pathway that their identifiers have in BiGG, VMH, KEGG or MetaCyc, so a group may be only a fragment of its pathway.
Gene identifiers with a prefix, such as vpf:M634_19275, appear to be sequence matches in KEGG and can belong to other species.

- dCMP + H2O → Deoxycytidine + Phosphate in the cytosol. 5'-Nucleotidase (Dcmp) (EC 3.1.3.-, 3.1.3.5), encoded by vpf:M634_19275 or nmd:NMBG2136_1373 or pib:BBD41_29180 or bana:BARAN1_0251 or nme:NMB2015 or vpn:A21D_00711.
- CMP + H2O → Cytidine + Phosphate in the cytosol. Cytidine-5'-Monophosphate Phosphohydrolase (EC 3.1.3.5, 3.1.3.91), encoded by vpf:M634_19275 or nmd:NMBG2136_1373 or pib:BBD41_29180 or bana:BARAN1_0251 or nme:NMB2015 or vpn:A21D_00711.
- 5-Methylcytosine + H2O + H+ ⇌ Thymine + NH3 in the cytosol. 5-Methylcytosine aminohydrolase (EC 3.5.4.1), encoded by nma:NMA1129.
- Dihydrothymine + NAD ⇌ NADH + H+ + Thymine in the cytosol. 5,6-Dihydrothymine:NAD+ oxidoreductase (EC 1.3.1.1), encoded by cpor:BED41_04860 or aar:Acear_0460.
- H2O + 2 ATP + L-Glutamine + H2CO3 → 2 ADP + Phosphate + L-Glutamate + 2 H+ + Carbamoylphosphate in the cytosol. CARBPSYN-RXN (EC 6.3.5.5), encoded by nmc:NMC0370 or haxi:HAALTHF_04080n or nsf:FAH66_10510 or nmc:NMC0363.
- L-Aspartate + Carbamoylphosphate → Phosphate + N-Carbamoyl-L-aspartate + H+ in the cytosol. ASPCARBTRANS-RXN (EC 2.1.3.2), encoded by smag:AN936_04810 or nme:NMB0107 or nmc:NMC0098.
- H+ + N-Carbamoyl-L-aspartate ⇌ H2O + S-Dihydroorotate in the cytosol. Dihydroorotase (EC 3.5.2.3), encoded by nmd:NMBG2136_0630.
- S-Dihydroorotate + NAD ⇌ Orotate + NADH + H+ in the cytosol. (S)-Dihydroorotate:Nad+ Oxidoreductase (EC 1.3.1.14, 1.3.3.2), encoded by metk:FVF72_05515.
- Chinone + S-Dihydroorotate ⇌ Quinol + Orotate in the cytosol. (S)-dihydroorotate:quinone oxidoreductase (EC 1.3.5.2), encoded by nmi:NMO_1815.
- Orotidylic acid + PPi + H+ ⇌ PRPP + Orotate in the cytosol. OPRT (EC 2.4.2.10), encoded by nmp:NMBB_2138.
- Uracil + PRPP → PPi + H+ + UMP in the cytosol. UMP diphosphorylase (EC 2.4.2.9), encoded by nmd:NMBG2136_0725.
- UMP + H2O → Uridine + Phosphate in the cytosol. Rxnqt-4150 (EC 3.1.3.5), encoded by vpf:M634_19275 or nmd:NMBG2136_1373 or pib:BBD41_29180 or bana:BARAN1_0251 or nme:NMB2015 or vpn:A21D_00711.
- ATP + H+ + UMP ⇌ ADP + UDP in the cytosol. Ump Kinase (EC 2.7.4.14, 2.7.4.22, 2.7.4.4), encoded by nmm:NMBM01240149_2006 or nme:NMB1300.
- Hydracrylic acid + NADP ⇌ 3-Oxopropanoate + NADPH + H+ in the cytosol. 3-Hydroxypropionate:Nadp+ Oxidoreductase (EC 1.1.1.-, 1.1.1.298), encoded by nmd:NMBG2136_0896.
- Hydrouracil + NAD ⇌ NADH + H+ + Uracil in the cytosol. 5,6-Dihydrouracil:NAD+ oxidoreductase (EC 1.3.1.1), encoded by cpor:BED41_04860 or aar:Acear_0460.
- ATP + CMP + H+ ⇌ ADP + CDP in the cytosol. Cytidylate Kinase (EC 2.7.4.14, 2.7.4.25), encoded by nme:NMB1300.
- CDP + trdrd ⇌ dCDP + H2O + trdox in the cytosol. 2'-Deoxycytidine diphosphate:oxidized-thioredoxin 2'-oxidoreductase (EC 1.17.4.1), encoded by nmi:NMO_1131 or nmc:NMC1226.
- ATP + H+ + dCMP ⇌ ADP + dCDP in the cytosol. Cytidylate Kinase (EC 2.7.4.14, 2.7.4.25), encoded by nme:NMB1300.
- ATP + dCDP ⇌ dCTP + ADP in the cytosol. Dcdp Phosphotransferase (EC 2.7.4.6), encoded by nme:NMB1307.
- H2O + H+ + dCTP ⇌ NH3 + dUTP in the cytosol. Dctp Deaminase (EC 3.5.4.13), encoded by nme:NMB0849.
- dUTP + H2O → PPi + 2 H+ + dUMP in the cytosol. Dutp Pyrophosphatase (EC 3.6.1.19, 3.6.1.23), encoded by gct:GC56T3_0826 or nmc:NMC0833 or nms:NMBM01240355_0640.
- dUMP + H2O → Deoxyuridine + Phosphate in the cytosol. 5'-Nucleotidase (Dump) (EC 3.1.3.5), encoded by vpf:M634_19275 or nmd:NMBG2136_1373 or pib:BBD41_29180 or bana:BARAN1_0251 or nme:NMB2015 or vpn:A21D_00711.
- 5-10-Methylenetetrahydrofolate + dUMP → Dihydrofolate + dTMP in the cytosol. 5,10-Methylenetetrahydrofolate:dUMP C-methyltransferase (EC 2.1.1.45), encoded by nmc:NMC1624.
- dTMP + H2O → Thymidine + Phosphate in the cytosol. 5'-nucleotidase (dTMP) (EC 3.1.3.35, 3.1.3.5), encoded by vpf:M634_19275 or nmd:NMBG2136_1373 or pib:BBD41_29180 or bana:BARAN1_0251 or nme:NMB2015 or vpn:A21D_00711.
- ATP + H+ + dTMP ⇌ dTDP + ADP in the cytosol. Thymidylate Kinase (EC 2.7.4.12, 2.7.4.13, 2.7.4.9), encoded by nmc:NMC0619.
- ATP + dTDP ⇌ TTP + ADP in the cytosol. Dtdp Phosphotransferase (EC 2.7.4.6), encoded by nme:NMB1307.
- ATP + H+ + dUMP ⇌ ADP + dUDP in the cytosol. ATP:dUMP phosphotransferase (EC 2.7.4.4, 2.7.4.9), encoded by nmc:NMC0619.
- UDP + trdrd ⇌ dUDP + H2O + trdox in the cytosol. 2'-Deoxyuridine 5'-diphosphate:oxidized-thioredoxin (EC 1.17.4.1), encoded by nmi:NMO_1131 or nmc:NMC1226.
- ATP + dUDP ⇌ ADP + dUTP in the cytosol. Dudp Phosphotransferase (EC 2.7.4.6), encoded by nme:NMB1307.
- trdox + NADPH + H+ ⇌ trdrd + NADP in the cytosol. Thioredoxin Reductase (Nadph) (EC 1.6.4.5, 1.8.1.9), encoded by nme:NMB1324 or sali:L593_11230 or git:C6V83_10585 or myv:G155_13275 or ipo:Ilyop_2474 or hdl:HALDL1_09755.
- ATP + CDP ⇌ ADP + CTP in the cytosol. ATP:CDP phosphotransferase (EC 2.7.4.6), encoded by nme:NMB1307.
- H2O + CTP + H+ ⇌ NH3 + UTP in the cytosol. CTP aminohydrolase (EC 3.5.4.13), encoded by nme:NMB0849.
- UTP + H2O + ATP + L-Glutamine → ADP + Phosphate + L-Glutamate + CTP + 2 H+ in the cytosol. CTP synthase (EC 6.3.4.2), encoded by nmd:NMBG2136_1425.
- ATP + NH3 + UTP → ADP + Phosphate + CTP + 2 H+ in the cytosol. Utp:Ammonia Ligase (Adp-Forming) (EC 6.3.4.2), encoded by nmd:NMBG2136_1425.
- ATP + UDP ⇌ ADP + UTP in the cytosol. ATP:UDP phosphotransferase (EC 2.7.4.6), encoded by nme:NMB1307.
- 2'-Deoxy-5-hydroxymethylcytidine-5'-diphosphate + ATP ⇌ 2'-Deoxy-5-hydroxymethylcytidine-5'-triphosphate + ADP in the cytosol. Atp:2'-Deoxy-5-Hydroxymethylcytidine-5'-Diphosphate Phosphotransferase (EC 2.7.4.6), encoded by nme:NMB1307.
- H+ + Orotidylic acid → CO2 + UMP in the cytosol. ODCase (EC 4.1.1.23), encoded by nme:NMB0824.
- UppppU + H2O → UTP + H+ + UMP in the cytosol. P1,P4-Bis(5'-Uridyl)-Tetraphosphate Uridylohydrolase (EC 3.6.1.17), encoded by ttn:TTX_1445.
- H2O + CMP ⇌ Cytosine + alpha-D-Ribose 5-phosphate in the cytosol. Cytidine-5'-Monophosphate Phosphoribohydrolase (EC 3.2.2.10), encoded by pdag:4362423_00878.
- Cytosine + H2O + H+ → Uracil + NH3 in the cytosol. Cytosine aminohydrolase (EC 3.5.4.1), encoded by nma:NMA1129.
- 2',3'-Cyclic UMP + H2O ⇌ 3'-UMP + H+ in the cytosol. 2',3'-Cyclic UMP 3'-nucleotidohydrolase (EC 3.1.4.16), encoded by vpn:A21D_00711.
- H2O + 3'-UMP → Phosphate + Uridine in the cytosol. 3'-nucleotidase (3'-UMP) (EC 3.1.3.6), encoded by vpn:A21D_00711.
- 2',3'-Cyclic CMP + H2O ⇌ 3'-CMP + H+ in the cytosol. 2',3'-Cyclic CMP 3'-nucleotidohydrolase (EC 3.1.4.16), encoded by vpn:A21D_00711.
- H2O + 3'-CMP → Phosphate + Cytidine in the cytosol. 3'-nucleotidase (3'-cMP) (EC 3.1.3.6), encoded by vpn:A21D_00711.

Genes: smag:AN936_04810, nme:NMB0107, nmc:NMC0098, vpf:M634_19275, nmd:NMBG2136_1373, pib:BBD41_29180, bana:BARAN1_0251, nme:NMB2015, vpn:A21D_00711, metk:FVF72_05515, nme:NMB1324, sali:L593_11230, git:C6V83_10585, myv:G155_13275, ipo:Ilyop_2474, hdl:HALDL1_09755, nmi:NMO_1815, nmc:NMC1624, nmi:NMO_1131, nmc:NMC1226, gct:GC56T3_0826, nmc:NMC0833, nms:NMBM01240355_0640, nma:NMA1129, nmc:NMC0370, haxi:HAALTHF_04080n, nsf:FAH66_10510, nmc:NMC0363, nmm:NMBM01240149_2006, nme:NMB1300, nmd:NMBG2136_0896, nmd:NMBG2136_0630, nmc:NMC0619, nmp:NMBB_2138, nmd:NMBG2136_0725, nmd:NMBG2136_1425, cpor:BED41_04860, aar:Acear_0460, nme:NMB1307, nme:NMB0824, ttn:TTX_1445, pdag:4362423_00878, nme:NMB0849